Phenylalanine, tyrosine and tryptophan biosynthesis in Pseudomonas aeruginosa UCBPP-PA14
Subsystem of Pseudomonas aeruginosa UCBPP-PA14 (sidrho/Capstone-modeling), a genome-scale metabolic model of Pseudomonas aeruginosa UCBPP-PA14. It holds 16 reactions and 22 genes.

1. Shikimate dehydrogenase, EC 1.1.1.25, 1.1.1.282
   NADP + Shikimate <=> NADPH + H+ + 3-Dehydroshikimate  (cytosol)
   Genes: aroE [PA14_00290]

2. Phenylalanine transaminase, EC 2.6.1.1, 2.6.1.9, 2.6.1.5, 2.6.1.57, 2.6.1.58
   2-Oxoglutarate + L-Phenylalanine <=> L-Glutamate + Phenylpyruvate  (cytosol)
   Genes: phhC [PA14_53010] or tyrB [PA14_23500]

3. Prephenate dehydratase, EC 4.2.1.51, 4.2.1.91
   H+ + Prephenate <=> H2O + CO2 + Phenylpyruvate  (cytosol)
   Genes: pheA [PA14_23280] or pheC [PA14_19140]
   Note: *JAB 04/14/14 - made reversible according to MetaCyc and added P. aeru specific isozyme (PA3475)

4. 3-deoxy-D-arabino-heptulosonate 7-phosphate synthetase, EC 2.5.1.54, 4.1.2.15
   H2O + Phosphoenolpyruvate + D-Erythrose4-phosphate => Phosphate + H+ + DAHP  (cytosol)
   Genes: aroF-1 [PA14_41920] or aroF [PA14_25980]

5. 3-dehydroquinate synthase, EC 4.2.3.4, 4.6.1.3
   DAHP => Phosphate + H+ + 5-Dehydroquinate  (cytosol)
   Genes: aroB [PA14_66600]

6. 3-dehydroquinate dehydratase, irreversible, EC 4.2.1.10
   5-Dehydroquinate => H2O + 3-Dehydroshikimate  (cytosol)
   Genes: aroQ1 [PA14_64090] or aroQ2 [PA14_03030]

7. Shikimate kinase, EC 2.7.1.71
   ATP + Shikimate <=> ADP + 3-phosphoshikimate  (cytosol)
   Genes: aroK [PA14_66610]

8. 3-phosphoshikimate 1-carboxyvinyltransferase, EC 2.5.1.19
   Phosphoenolpyruvate + 3-phosphoshikimate <=> Phosphate + H+ + 5-O--1-Carboxyvinyl-3-phosphoshikimate  (cytosol)
   Genes: PA14_23310

9. Chorismate synthase, EC 4.2.3.5
   5-O--1-Carboxyvinyl-3-phosphoshikimate => Phosphate + H+ + Chorismate  (cytosol)
   Genes: aroC [PA14_42760]

10. Anthranilate synthase, EC 4.1.3.27
   L-Glutamine + Chorismate => Pyruvate + L-Glutamate + H+ + Anthranilate  (cytosol)
   Genes: (phnA [PA14_51360] and phnB [PA14_51350]) or (trpE [PA14_07940] and trpG [PA14_08340])

11. Anthranilate phosphoribosyltransferase, EC 2.4.2.18
   Anthranilate + PRPP => PPi + N-5-phosphoribosyl-anthranilate + H+  (cytosol)
   Genes: trpD [PA14_08350]
   Note: *JAB 01/31/14 - reaction written backwards in SEED, flipped, left irreversible even though MetaCyc says may be reversible

12. Phosphoribosylanthranilate isomerase, EC 5.3.1.24
   N-5-phosphoribosyl-anthranilate <=> 1-(2-carboxyphenylamino)-1-deoxyribulose 5-phosphate  (cytosol)
   Genes: trpF [PA14_23850]

13. indole-3-glycerol-phosphate synthase, EC 4.1.1.48
   H+ + 1-(2-carboxyphenylamino)-1-deoxyribulose 5-phosphate => H2O + CO2 + Indoleglycerol phosphate  (cytosol)
   Genes: trpC [PA14_08360]

14. tryptophan synthase (indoleglycerol phosphate), EC 4.2.1.20
   L-Serine + Indoleglycerol phosphate => H2O + L-Tryptophan + Glyceraldehyde3-phosphate  (cytosol)
   Genes: trpA [PA14_00440] and trpB [PA14_00450]

15. Chorismate mutase, EC 5.4.99.5
   Chorismate => Prephenate  (cytosol)
   Genes: pheA [PA14_23280]

16. Prephenate dehydrogenase, EC 1.3.1.12, 1.3.1.43, 1.3.1.52
   NAD + Prephenate => NADH + CO2 + p-hydroxyphenylpyruvate  (cytosol)
   Genes: PA14_23310